A KEGG organism pathway
Organism: Saccharolobus islandicus L.S.2.15 (Prokaryotes > Archaea > Thermoproteota > Saccharolobus)
The steps and any description are KEGG's general ones. This genome's genes are matched to them by orthology.

Reaction sequence 1 (genes listed for only part of it):
Step 1: D-Glucose 1-phosphate => ADP-glucose. Reaction R00948. No gene is listed for this step.
Step 2: ADP-glucose => Amylose. ADP-glucose + Amylose <=> ADP + Amylose (R02421, EC 2.4.1.21). Catalysed by starch synthase: LS215_1324.
Step 3: Amylose => Starch. Reaction R02110. No gene is listed for this step.
Step 4: Starch => Maltodextrin. Starch + n H2O <=> (n+1) Maltodextrin (R11261, EC 3.2.1.68). Catalysed by isoamylase: LS215_0444.
Step 5: Maltodextrin <=> 1-alpha-D-[(1->4)-alpha-D-Glucosyl](n-1)-alpha-D-glucopyranoside (R01824, EC 5.4.99.15). Catalysed by (1->4)-alpha-D-glucan 1-alpha-D-glucosylmutase: LS215_0443.
Step 6: 1-alpha-D-[(1->4)-alpha-D-Glucosyl](n-1)-alpha-D-glucopyranoside => alpha,alpha-Trehalose. 1-alpha-D-[(1->4)-alpha-D-Glucosyl](n-1)-alpha-D-glucopyranoside + H2O <=> alpha,alpha-Trehalose + Maltodextrin (R11256, EC 3.2.1.141). Catalysed by maltooligosyltrehalose trehalohydrolase: LS215_0445.

Further reactions:
  D-Glucose 1-phosphate => UDP-glucose. UTP + D-Glucose 1-phosphate <=> Diphosphate + UDP-glucose (R00289, EC 2.7.7.9). Catalysed by UTP--glucose-1-phosphate uridylyltransferase: LS215_1018.
  Starch => D-Glucose 1-phosphate. Starch + Orthophosphate <=> Amylose + D-Glucose 1-phosphate (R02111, EC 2.4.1.1). Catalysed by glycogen phosphorylase: LS215_0434.
  D-Glucose + ADP-glucose => alpha,alpha-Trehalose. ADP-glucose + D-Glucose <=> alpha,alpha-Trehalose + ADP (R08946, EC 2.4.1.245). Catalysed by trehalose synthase: LS215_2870.
  alpha,alpha-Trehalose => D-Glucose. alpha,alpha-Trehalose + H2O <=> 2 D-Glucose (R00010, EC 3.2.1.28). Catalysed by alpha,alpha-trehalase: LS215_2730, LS215_2741.
  D-Glucose + UDP-glucose => alpha,alpha-Trehalose. UDP-glucose + D-Glucose <=> alpha,alpha-Trehalose + UDP (R11306, EC 2.4.1.245). Catalysed by trehalose synthase: LS215_2870.
  Starch => D-Glucose. Starch + H2O <=> D-Glucose + Starch (R01790, EC 3.2.1.3). Catalysed by glucoamylase: LS215_0291.
  Starch <=> Dextrin + Maltose (R02112, EC 3.2.1.1). Catalysed by alpha-amylase: LS215_1323.
  Maltose => D-Glucose. Maltose + H2O <=> 2 D-Glucose (R00028, EC 3.2.1.20). Catalysed by alpha-glucosidase: LS215_2479.
  Dextrin => D-Glucose. Dextrin + H2O <=> D-Glucose + Dextrin (R01791, EC 3.2.1.3). Catalysed by glucoamylase: LS215_0291.
  Maltodextrin => Maltose. Maltodextrin + H2O <=> Maltose (R11262, EC 3.2.1.1). Catalysed by alpha-amylase: LS215_1323.
  Sucrose => D-Glucose + D-Fructose. Sucrose + H2O <=> D-Fructose + D-Glucose (R00801, EC 3.2.1.20). Catalysed by alpha-glucosidase: LS215_2479.

This pathway is Starch and sucrose metabolism - Saccharolobus islandicus L.S.2.15.
KEGG pathway sis00500
Class: Metabolism > Carbohydrate metabolism
